AGORA 1.03 Staphylococcus hominis subsp. hominis C80: Terpenoid backbone biosynthesis
Organism: Staphylococcus hominis subsp. hominis C80
6 reactions and 3 genes.

1. 4-(cytidine 5-diphospho)-2-C-methyl-D-erythritol kinase, EC 2.7.1.148
   4-(cytidine 5-diphospho)-2-C-methyl-D-erythritol + ATP → 2-phospho-4-(cytidine 5-diphospho)-2-C-methyl-D-erythritol + ADP + H+  (cytosol)
   Genes: g.1455.peg.1000

2. Dehydrosqualene desaturase (EC 1.14.99.-)
   Dehydrosqualene + 3 FAD → 4,4-Diaponeurosporene + 3 FADH2  (cytosol)
   Genes: g.1455.peg.1967

3. geranylgeranyltranstransferase, EC 2.5.1.81
   2-trans,6-trans,10-trans-geranylgeranyl diphosphate(3-) + Isopentenyl diphosphate → all-trans-Pentaprenyl diphosphate + Diphosphate  (cytosol)
   Genes: g.1455.peg.251

4. trans-pentaprenyltranstransferase, EC 2.5.1.-
   Isopentenyl diphosphate + all-trans-Pentaprenyl diphosphate → all-trans-Hexaprenyl diphosphate + Diphosphate  (cytosol)
   Genes: g.1455.peg.251

5. trans-hexaprenyltranstransferase, EC 2.5.1.-
   all-trans-Hexaprenyl diphosphate + Isopentenyl diphosphate → all-trans-Heptaprenyl diphosphate + Diphosphate  (cytosol)
   Genes: g.1455.peg.251 and unknown gene

6. all-trans-Heptaprenyltransferase
   all-trans-Heptaprenyl diphosphate + Isopentenyl diphosphate → all-trans-Octaprenyl diphosphate + Diphosphate  (cytosol)
   Genes: unknown gene

Genes: g.1455.peg.1000, g.1455.peg.1967, g.1455.peg.251